Pathway: Terpenoid backbone biosynthesis - Burkholderia glumae LMG 2196 = ATCC 33617
KEGG pathway bgu00900
Organism: Burkholderia glumae LMG 2196 = ATCC 33617 (Prokaryotes > Bacteria > Betaproteobacteria > Burkholderia)
Derived from the reference map by orthology, which does not show that the pathway is active here.
Class: Metabolism > Metabolism of terpenoids and polyketides

Terpenoids, also known as isoprenoids, are a large class of natural products consisting of isoprene (C5) units. There are two biosynthetic pathways, the mevalonate pathway and the non-mevalonate pathway or the MEP/DOXP pathway, for the terpenoid building blocks: isopentenyl diphosphate (IPP) and dimethylallyl diphosphate (DMAPP). The action of prenyltransferases then generates higher-order building blocks: geranyl diphosphate (GPP), farsenyl diphosphate (FPP), and geranylgeranyl diphosphate (GGPP), which are the precursors of monoterpenoids (C10), sesquiterpenoids (C15), and diterpenoids (C20), respectively. Condensation of these building blocks gives rise to the precursors of sterols (C30) and carotenoids (C40). The MEP/DOXP pathway is absent in higher animals and fungi, but in green plants the MEP/DOXP and mevalonate pathways co-exist in separate cellular compartments. The MEP/DOXP pathway, operating in the plastids, is responsible for the formation of essential oil monoterpenes and linalyl acetate, some sesquiterpenes, diterpenes, and carotenoids and phytol. The mevalonate pathway, operating in the cytosol, gives rise to triterpenes, sterols, and most sesquiterpenes.

C5 isoprenoid biosynthesis, non-mevalonate pathway (module M00096, partly present)
Step 1: D-Glyceraldehyde 3-phosphate + Pyruvate <=> 1-Deoxy-D-xylulose 5-phosphate. Pyruvate + D-Glyceraldehyde 3-phosphate <=> 1-Deoxy-D-xylulose 5-phosphate + CO2 (R05636, EC 2.2.1.7). Catalysed by 1-deoxy-D-xylulose-5-phosphate synthase: dxs (KS03_4346), dxs (KS03_1988).
Step 2: 1-Deoxy-D-xylulose 5-phosphate => 2-C-Methyl-D-erythritol 4-phosphate. 2-C-Methyl-D-erythritol 4-phosphate + NADP+ <=> 1-Deoxy-D-xylulose 5-phosphate + NADPH + H+ (R05688, EC 1.1.1.267). Catalysed by 1-deoxy-D-xylulose-5-phosphate reductoisomerase: dxr (KS03_2241).
Step 3: 2-C-Methyl-D-erythritol 4-phosphate => 4-(Cytidine 5'-diphospho)-2-C-methyl-D-erythritol. 2-C-Methyl-D-erythritol 4-phosphate + CTP <=> 4-(Cytidine 5'-diphospho)-2-C-methyl-D-erythritol + Diphosphate (R05633, EC 2.7.7.60). Catalysed by 2-C-methyl-D-erythritol 4-phosphate cytidylyltransferase: ispD (KS03_2292).
Step 4: 4-(Cytidine 5'-diphospho)-2-C-methyl-D-erythritol => 2-Phospho-4-(cytidine 5'-diphospho)-2-C-methyl-D-erythritol. 4-(Cytidine 5'-diphospho)-2-C-methyl-D-erythritol + ATP <=> 2-Phospho-4-(cytidine 5'-diphospho)-2-C-methyl-D-erythritol + ADP (R05634, EC 2.7.1.148). Catalysed by 4-diphosphocytidyl-2-C-methyl-D-erythritol kinase: ispE (KS03_587).
Step 5: 2-Phospho-4-(cytidine 5'-diphospho)-2-C-methyl-D-erythritol => 2-C-Methyl-D-erythritol 2,4-cyclodiphosphate. 2-Phospho-4-(cytidine 5'-diphospho)-2-C-methyl-D-erythritol <=> 2-C-Methyl-D-erythritol 2,4-cyclodiphosphate + CMP (R05637, EC 4.6.1.12). Catalysed by 2-C-methyl-D-erythritol 2,4-cyclodiphosphate synthase: ispF (KS03_2293).
Step 6: 2-C-Methyl-D-erythritol 2,4-cyclodiphosphate => 1-Hydroxy-2-methyl-2-butenyl 4-diphosphate. 2-C-Methyl-D-erythritol 2,4-cyclodiphosphate + 2 Reduced ferredoxin <=> 1-Hydroxy-2-methyl-2-butenyl 4-diphosphate + H2O + 2 Oxidized ferredoxin (R08689, EC 1.17.7.1). Catalysed by (E)-4-hydroxy-3-methylbut-2-enyl-diphosphate synthase: ispG (KS03_2418). Alternatively: 1-Hydroxy-2-methyl-2-butenyl 4-diphosphate + H2O + Oxidized flavodoxin <=> 2-C-Methyl-D-erythritol 2,4-cyclodiphosphate + Reduced flavodoxin (R10859, EC 1.17.7.3). Catalysed by (E)-4-hydroxy-3-methylbut-2-enyl-diphosphate synthase: ispG.
Step 7: 1-Hydroxy-2-methyl-2-butenyl 4-diphosphate => Isopentenyl diphosphate. 1-Hydroxy-2-methyl-2-butenyl 4-diphosphate + 2 Reduced ferredoxin + 2 H+ <=> Isopentenyl diphosphate + 2 Oxidized ferredoxin + H2O (R05884, EC 1.17.7.4). Catalysed by 4-hydroxy-3-methylbut-2-en-1-yl diphosphate reductase: ispH (KS03_317), ispH (KS03_3700).
Step 8: Isopentenyl diphosphate <=> Dimethylallyl diphosphate. Reaction R01123. No gene is listed for this step.

C10-C20 isoprenoid biosynthesis, bacteria (module M00364, partly present)
Step 1: Dimethylallyl diphosphate + Isopentenyl diphosphate => Geranyl diphosphate. Dimethylallyl diphosphate + Isopentenyl diphosphate <=> Diphosphate + Geranyl diphosphate (R01658, EC 2.5.1.1). Catalysed by farnesyl diphosphate synthase: KS03_4345.
Step 2: Geranyl diphosphate + Isopentenyl diphosphate => trans,trans-Farnesyl diphosphate. Geranyl diphosphate + Isopentenyl diphosphate <=> Diphosphate + trans,trans-Farnesyl diphosphate (R02003, EC 2.5.1.10). Catalysed by farnesyl diphosphate synthase: KS03_4345.
Step 3: trans,trans-Farnesyl diphosphate + Isopentenyl diphosphate => Geranylgeranyl diphosphate. Reaction R02061. No gene is listed for this step.

Further reactions
* Acetyl-CoA <=> Acetoacetyl-CoA. 2 Acetyl-CoA <=> CoA + Acetoacetyl-CoA (R00238, EC 2.3.1.9). Catalysed by acetyl-CoA C-acetyltransferase: KS03_698, KS03_2489, KS03_2339, KS03_2440.
* trans-Anhydromevalonate 5-phosphate => Isopentenyl phosphate. trans-Anhydromevalonate 5-phosphate <=> Isopentenyl phosphate + CO2 (R12895, EC 4.1.1.126). Catalysed by flavin prenyltransferase: KS03_1343.
* 1-Hydroxy-2-methyl-2-butenyl 4-diphosphate => Dimethylallyl diphosphate. Dimethylallyl diphosphate + 2 Oxidized ferredoxin + H2O <=> 1-Hydroxy-2-methyl-2-butenyl 4-diphosphate + 2 Reduced ferredoxin + 2 H+ (R08210, EC 1.17.7.4). Catalysed by 4-hydroxy-3-methylbut-2-en-1-yl diphosphate reductase: ispH.
* trans,trans-Farnesyl diphosphate => di-trans,poly-cis-Undecaprenyl diphosphate. trans,trans-Farnesyl diphosphate + 8 Isopentenyl diphosphate <=> di-trans,poly-cis-Undecaprenyl diphosphate + 8 Diphosphate (R06447, EC 2.5.1.31). Catalysed by undecaprenyl diphosphate synthase: uppS (KS03_2239).
* trans,trans-Farnesyl diphosphate => all-trans-Octaprenyl diphosphate. trans,trans-Farnesyl diphosphate + 5 Isopentenyl diphosphate <=> all-trans-Octaprenyl diphosphate + 5 Diphosphate (R09248, EC 2.5.1.90). Catalysed by octaprenyl-diphosphate synthase: KS03_1414.
* S-Farnesyl protein => Protein C-terminal S-farnesyl-L-cysteine. S-Farnesyl protein + H2O <=> Protein C-terminal S-farnesyl-L-cysteine + Peptide (R09845, EC 3.4.24.84). Catalysed by STE24 endopeptidase: KS03_1844.

Compounds on the reference map, across all species
Pyruvate; Acetyl-CoA; D-Glyceraldehyde 3-phosphate; Isopentenyl diphosphate; Dimethylallyl diphosphate; Acetoacetyl-CoA; Geranyl diphosphate; Geranylgeranyl diphosphate; (S)-3-Hydroxy-3-methylglutaryl-CoA; (R)-Mevalonate; trans,trans-Farnesyl diphosphate; (R)-5-Phosphomevalonate; (2E,6E)-Farnesol; (R)-5-Diphosphomevalonate; all-trans-Hexaprenyl diphosphate; cis-1,4-Polyisoprene; 2-trans,6-trans-Farnesal; all-trans-Nonaprenyl diphosphate; all-trans-Octaprenyl diphosphate; all-trans-Heptaprenyl diphosphate; Protein C-terminal S-farnesyl-L-cysteine; di-trans,poly-cis-Undecaprenyl diphosphate; Protein C-terminal S-farnesyl-L-cysteine methyl ester; Phytyl diphosphate; ditrans,polycis-Polyprenyl diphosphate; Polyprenol; 2-C-Methyl-D-erythritol 4-phosphate; 4-(Cytidine 5'-diphospho)-2-C-methyl-D-erythritol; 2-Phospho-4-(cytidine 5'-diphospho)-2-C-methyl-D-erythritol; 1-Deoxy-D-xylulose 5-phosphate; 2-C-Methyl-D-erythritol 2,4-cyclodiphosphate; 1-Hydroxy-2-methyl-2-butenyl 4-diphosphate; Isoprene; 2-cis,6-trans-Farnesyl diphosphate; all-trans-Decaprenyl diphosphate; trans,octacis-Decaprenyl diphosphate; Farnesylcysteine; 2-cis,6-cis-Farnesyl diphosphate; tritrans,heptacis-Undecaprenyl diphosphate; trans,polycis-Polyprenyl diphosphate; S-Farnesyl protein; trans,trans-Farnesyl phosphate; Isopentenyl phosphate; (R)-Mevalonate 3-phosphate; (R)-Mevalonate 3,5-bisphosphate; trans-Anhydromevalonate 5-phosphate

Related pathways
* Glycolysis / Gluconeogenesis; Steroid biosynthesis; Ubiquinone and other terpenoid-quinone biosynthesis; Cysteine and methionine metabolism; Carotenoid biosynthesis; Sesquiterpenoid and triterpenoid biosynthesis
